Cardiolipin Biosynthesis CL(i-15:0/21:0/21:0/i-22:0) (SMP0253182, PW254950)

Organism: Homo sapiens
Category: Metabolite Pathway / Metabolic

Summary:
Cardiolipin (CL) is an important component of the inner mitochondrial membrane where it constitutes about 20% of the total lipid composition. It is essential for the optimal function of numerous enzymes that are involved in mitochondrial energy metabolism (Wikipedia). Cardiolipin biosynthesis occurs mainly in the mitochondria, but there also exists an alternative synthesis route for CDP-diacylglycerol that takes place in the endoplasmic reticulum. This second route may supplement this pathway. All membrane-localized enzymes are coloured dark green in the image. First, dihydroxyacetone phosphate (or glycerone phosphate) from glycolysis is used by the cytosolic enzyme glycerol-3-phosphate dehydrogenase [NAD(+)] to synthesize sn-glycerol 3-phosphate. Second, the mitochondrial outer membrane enzyme glycerol-3-phosphate acyltransferase esterifies an acyl-group to the sn-1 position of sn-glycerol 3-phosphate to form 1-acyl-sn-glycerol 3-phosphate (lysophosphatidic acid or LPA). Third, the enzyme 1-acyl-sn-glycerol-3-phosphate acyltransferase converts LPA into phosphatidic acid (PA or 1,2-diacyl-sn-glycerol 3-phosphate) by esterifying an acyl-group to the sn-2 position of the glycerol backbone. PA is then transferred to the inner mitochondrial membrane to continue cardiolipin synthesis. Fourth, magnesium-dependent phosphatidate cytidylyltransferase catalyzes the conversion of PA into CDP-diacylglycerol. Fifth, CDP-diacylglycerol--glycerol-3-phosphate 3-phosphatidyltransferase synthesizes phosphatidylglycerophosphate (PGP). Sixth, phosphatidylglycerophosphatase and protein-tyrosine phosphatase dephosphorylates PGP to form phosphatidylglycerol (PG). Last, cardiolipin synthase catalyzes the synthesis of cardiolipin by transferring a phosphatidyl group from a second CDP-diacylglycerol to PG. It requires a divalent metal cation cofactor.

Reactions among these elements:
1. Dihydroxyacetone phosphate + NADH => Glycerol 3-phosphate + NAD; catalysed by Glycerol-3-phosphate dehydrogenase [NAD(+)], cytoplasmic (GPD1)
2. Isopentadecanoyl-CoA + Glycerol 3-phosphate => Coenzyme A + LysoPA(i-15:0/0:0); catalysed by Glycerol-3-phosphate acyltransferase

Proteins:
Glycerol-3-phosphate dehydrogenase [NAD(+)], cytoplasmic (GPD1, P21695); 1-Acyl-sn-glycerol-3-phosphate acyltransferase epsilon (AGPAT5, Q9NUQ2); Phosphatidate cytidylyltransferase 2 (CDS2, O95674); CDP-diacylglycerol--glycerol-3-phosphate 3-phosphatidyltransferase, mitochondrial (PGS1, Q32NB8); Phosphatidylglycerophosphatase and protein-tyrosine phosphatase 1 (PTPMT1, Q8WUK0); Cardiolipin synthase (CRLS1, Q9UJA2); Glycerol-3-phosphate acyltransferase

Genes in the diagram:
GPAM

Metabolites:
Coenzyme A; Cytidine monophosphate; Cytidine triphosphate; Dihydroxyacetone phosphate; Glycerol 3-phosphate; Heneicosanoyl-CoA; Hydrogen Ion; Isopentadecanoyl-CoA; LysoPA(i-15:0/0:0); NAD; NADH; PG(16:0/16:0); Phosphate; Pyrophosphate; Water

References:
PMID 16678169, PMID 21173190, PMID 22409430, PMID 16460752, PMID 24549054, PMID 7772607, PMID 14702039, PMID 17974005